One subsystem of Path2Models BMID000000141446, a genome-scale metabolic model of Yersinia pseudotuberculosis serotype O:1b (strain IP 31758): 1 reaction and 3 genes.
The model assigns no subsystems; reactions are grouped by the KEGG pathway of their KEGG reaction, so a group may be only a fragment of its pathway. Arrows are two-way because the pipeline did not curate directions.

1. (1S,2R)-1-C-(indol-3-yl)glycerol 3-phosphate D-glyceraldehyde-3-phosphate-lyase, EC 4.1.2.8, 4.2.1.20
   indole + D-glyceraldehyde 3-phosphate <-> (1S,2R)-1-C-(indol-3-yl)glycerol 3-phosphate(2-)  (intracellular)
   Genes: YpsIP31758_1937 or MetaCyc_GH71_1981_MONOMER or MetaCyc_GH71_1982_MONOMER

Subsystem: Benzoxazinoid biosynthesis